Citric acid cycle in Enterococcus mundtii CRL35
Subsystem of AGORA2 Enterococcus mundtii CRL35, a genome-scale metabolic model of Enterococcus mundtii CRL35, version 2.01. It holds 7 reactions and 3 genes.

1. malic enzyme (NAD), EC 1.1.1.38
   L-malate + NAD+ -> CO2 + NADH + Pyruvate  (cytosol)
   Genes: AK89_RS02495

2. succinate dehyrdogenase, EC 1.3.99.1
   FADH2 + Ubiquinone-8 <-> FAD + Ubiquinol-8  (cytosol)
   Genes: AK89_RS05975 and unknown gene

3. fumarate reductase, EC 1.3.99.1
   Fumarate + Menaquinol 8 -> Menaquinone 8 + Succinate  (cytosol)
   Genes: AK89_RS05975 or (unknown gene and AK89_RS11920 and unknown genes or (AK89_RS05975 and unknown gene)

4. succinate dehydrogenase, EC 1.3.5.2
   FAD + Succinate <-> FADH2 + Fumarate  (cytosol)
   Genes: (unknown gene and AK89_RS05975 and unknown gene) or AK89_RS11920

5. fumarate reductase, EC 1.3.99.1
   2-Demethylmenaquinol 8 + Fumarate -> 2-Demethylmenaquinone 8 + Succinate  (cytosol)
   Genes: AK89_RS05975 or (unknown gene and AK89_RS11920 and unknown genes and AK89_RS05975)

6. succinate dehydrogenase (irreversible), EC 1.3.5.2
   Ubiquinone-8 + Succinate -> Fumarate + Ubiquinol-8  (cytosol)
   Genes: AK89_RS05975 or unknown genes and AK89_RS11920) or (AK89_RS05975 and unknown gene)

7. fumarate reductase, EC 1.3.99.1
   Fumarate + Ubiquinol-8 -> Ubiquinone-8 + Succinate  (cytosol)